One subsystem of Roseibacterium-elongatum (paromita98/RECONSTRUCTION-OF-GENOME-SCALE-METABOLIC-MODEL), a genome-scale metabolic model of Roseicyclus elongatus: 8 reactions and 5 genes.

1. ATP:L-aspartate 4-phosphotransferase, EC 2.7.2.4
   ATP + L-Aspartate <-> ADP + 4-Phospho-L-aspartate  (cytosol)
   Genes: NZ_CP004372_1_100145_101353

2. L-Aspartate-4-semialdehyde:NADP+ oxidoreductase (phosphorylating), EC 1.2.1.11
   Phosphate + NADP + L-Aspartate4-semialdehyde <-> H+ + NADPH + 4-Phospho-L-aspartate  (cytosol)
   Genes: NZ_CP004372_1_1212435_1211443

3. L-Aspartate-4-semialdehyde hydro-lyase (adding pyruvate and cyclizing), EC 4.3.3.7, 4.2.1.52
   Pyruvate + L-Aspartate4-semialdehyde -> H2O + H+ + (2S,4S)-4-Hydroxy-2,3,4,5-tetrahydrodipicolinate  (cytosol)
   Genes: NZ_CP004372_1_1242511_1243380

4. 2,3,4,5-Tetrahydrodipicolinate:NAD+ oxidoreductase, EC 1.17.1.8, 1.3.1.26
   H+ + NADH + (2S,4S)-4-Hydroxy-2,3,4,5-tetrahydrodipicolinate -> H2O + NAD + tetrahydrodipicolinate  (cytosol)
   Genes: NZ_CP004372_1_791250_792041

5. 2,3,4,5-Tetrahydrodipicolinate:NADP+ oxidoreductase, EC 1.17.1.8, 1.3.1.26
   H+ + NADPH + (2S,4S)-4-Hydroxy-2,3,4,5-tetrahydrodipicolinate -> H2O + NADP + tetrahydrodipicolinate  (cytosol)
   Genes: NZ_CP004372_1_791250_792041

6. LL-2,6-Diaminoheptanedioate 2-epimerase, EC 5.1.1.7
   LL-2,6-Diaminopimelate <-> meso-2,6-Diaminopimelate  (cytosol)

7. meso-2,6-diaminoheptanedioate carboxy-lyase (L-lysine-forming), EC 4.1.1.20
   H+ + meso-2,6-Diaminopimelate -> CO2 + L-Lysine  (cytosol)
   Genes: NZ_CP004372_1_1449082_1447826

8. LL-2,6-diaminoheptanedioate:2-oxoglutarate aminotransferase, EC 2.6.1.83
   2-Oxoglutarate + LL-2,6-Diaminopimelate -> H2O + H+ + L-Glutamate + tetrahydrodipicolinate  (cytosol)

Subsystem: L-lysine biosynthesis VI